Folate biosynthesis in Anaerostipes hadrus
Subsystem of 649756.0 (lanl/friendlyNets), a genome-scale metabolic model of Anaerostipes hadrus. It holds 13 reactions and 10 genes.
The model file names no subsystems; reactions are grouped by the subsystem or pathway that their identifiers have in BiGG, VMH, KEGG or MetaCyc, so a group may be only a fragment of its pathway.

reaction | equation | compartment | EC | gene rule | PMID
chorismate:L-glutamine aminotransferase | L-Glutamine + Chorismate ⇌ L-Glutamate + ADC | cytosol | 2.6.1.85 | CBL38104.1 | -
7,8-dihydropteroate:L-glutamate ligase (ADP-forming) | ATP + L-Glutamate + Dihydropteroate → ADP + Phosphate + H+ + Dihydrofolate | cytosol | 6.3.2.12, 6.3.2.17 | (CBL38019.1 or CBL39520.1) and (CBL38019.1 or CBL39520.1) | -
Tetrahydrofolate:L-glutamate gamma-ligase (ADP-forming) | ATP + L-Glutamate + Tetrahydrofolate → THF-L-glutamate + ADP + Phosphate + H+ | cytosol | 6.3.2.17 | CBL38019.1 or CBL39520.1 | -
4-amino-4-deoxychorismate pyruvate-lyase | ADC → Pyruvate + H+ + ABEE | cytosol | 4.1.3.38 | CBL38103.1 | -
2-amino-4-hydroxy-6-hydroxymethyl-7,8-dihydropteridine-diphosphate:4-aminobenzoate 2-amino-4-hydroxydihydropteridine-6-methenyltransferase | ABEE + 2-Amino-4-hydroxy-6-hydroxymethyl-7-8-dihydropteridinediphosphate → PPi + H+ + Dihydropteroate | cytosol | 2.5.1.15 | CBL38020.1 or CBL38021.1 | -
2-amino-4-hydroxy-6-hydroxymethyl-7,8-dihydropteridine:4-aminobenzoate 2-amino-4-hydroxydihydropteridine-6-methenyltransferase | ABEE + 6-hydroxymethyl dihydropterin ⇌ H2O + Dihydropteroate | cytosol | 2.5.1.15 | CBL38020.1 or CBL38021.1 | -
GTP 8,9-hydrolase | H2O + GTP → Formamidopyrimidine nucleoside triphosphate | cytosol | 3.5.4.16 | CBL39858.1 | -
formamidopyrimidine nucleoside triphosphate amidohydrolase | Formamidopyrimidine nucleoside triphosphate + H2O ⇌ 2,5-Diaminopyrimidine nucleoside triphosphate + Formate + H+ | cytosol | 3.5.4.16 | CBL39858.1 | -
2,5-Diaminopyrimidine nucleoside triphosphate mutase | 2,5-Diaminopyrimidine nucleoside triphosphate ⇌ 2,5-Diamino-6-(5'-triphosphoryl-3',4'-trihydroxy-2'-oxopentyl)- amino-4-oxopyrimidine | cytosol | 3.5.4.16 | CBL38952.1 or CBL39858.1 | -
2-Amino-4-hydroxy-6-(erythro-1,2,3-trihydroxypropyl) dihydropteridine triphosphate hydrolase | 2,5-Diamino-6-(5'-triphosphoryl-3',4'-trihydroxy-2'-oxopentyl)- amino-4-oxopyrimidine → 7,8-Dihydroneopterin 3'-triphosphate + H2O | cytosol | 3.5.4.16 | CBL39858.1 or CBL39832.1 | -
7-aminomethyl-7-carbaguanine:NADP+ oxidoreductase | Base Q + 2 NADP ⇌ 7-Cyano-7-deazaguanine + 2 NADPH + 3 H+ | cytosol | 1.7.1.13 | CBL39022.1 | -
2-amino-4-hydroxy-6-(D-erythro-1,2,3-trihydroxypropyl)-7,8-dihydropteridine glycolaldehyde-lyase | Dihydroneopterin → Glycolaldehyde + 6-hydroxymethyl dihydropterin | cytosol | 4.1.2.25 | - | -
ATP:2-amino-4-hydroxy-6-hydroxymethyl-7,8-dihydropteridine 6'-pyrophosphotransferase | 6-hydroxymethyl dihydropterin + ATP → AMP + H+ + 2-Amino-4-hydroxy-6-hydroxymethyl-7-8-dihydropteridinediphosphate | cytosol | 2.7.6.3 | CBL38021.1 | -